sucrose degradation VII (sucrose 3-dehydrogenase) in an organism or community that the file does not name
Subsystem of GCA_001729785.1 (dienerlab/2026_strain_course), a genome-scale metabolic model of an organism or community that the file does not name. It holds 3 reactions and 2 genes.

1. ATP:D-fructose 6-phosphotransferase, EC 2.7.1.1, 2.7.1.2
   ATP + D-Fructose -> H+ + ADP + D-fructose-6-phosphate  (cytosol)
   Genes: CP017183_1_2200 or CP017183_1_3029

2. ATP:D-fructose 6-phosphotransferase, EC 2.7.1.1, 2.7.1.2
   ATP + D-Fructose -> H+ + ADP + 6-O-phosphonato-beta-D-fructofuranose  (cytosol)
   Genes: CP017183_1_2200 or CP017183_1_3029

3. ATP:D-fructose 6-phosphotransferase, EC 2.7.1.1, 2.7.1.2
   ATP + FRUCTOSE -> H+ + ADP + 6-O-phosphonato-beta-D-fructofuranose  (cytosol)
   Genes: CP017183_1_2200 or CP017183_1_3029

Genes: CP017183_1_2200, CP017183_1_3029